One subsystem of AGORA2 Anaerotruncus colihominis DSM 17241, a genome-scale metabolic model of Anaerotruncus colihominis DSM 17241, version 2.01: 9 reactions and 10 genes.

1. arabinose-5-phosphate isomerase, EC 5.3.1.13
   D-ribulose 5-phosphate(2-) ⇌ D-Arabinose 5-phosphate  (cytosol)
   Genes: 445972.6.peg.2663 or 445972.6.peg.2852

2. L-arabinitol:NADP oxidoreductase, EC 1.1.1.21
   L-arabinitol + Nicotinamide adenine dinucleotide phosphate ⇌ L-arabinose + proton + Nicotinamide adenine dinucleotide phosphate - reduced  (cytosol)
   Genes: 445972.6.peg.2282

3. altronate hydrolase, EC 4.2.1.7
   D-Altronate → 2-Dehydro-3-deoxy-D-gluconate + Water  (cytosol)
   Genes: 445972.6.peg.2525

4. 2-dehydro-3-deoxygluconokinase, EC 2.7.1.178, 2.7.1.45
   2-Dehydro-3-deoxy-D-gluconate + ATP → 2-Dehydro-3-deoxy-D-gluconate 6-phosphate + ADP + proton  (cytosol)
   Genes: 445972.6.peg.1600 and 445972.6.peg.2263

5. glucuronate isomerase (D-galacturonate), EC 5.3.1.12
   D-Galacturonate ⇌ D-Tagaturonate  (cytosol)

6. tagaturonate reductase, EC 1.1.1.58
   D-Altronate + Nicotinamide adenine dinucleotide ⇌ proton + Nicotinamide adenine dinucleotide - reduced + D-Tagaturonate  (cytosol)

7. Mannonate oxidoreductase, EC 1.1.1.57
   D-Mannonate + Nicotinamide adenine dinucleotide ⇌ D-Fructuronate + proton + Nicotinamide adenine dinucleotide - reduced  (cytosol)
   Genes: 445972.6.peg.2248

8. L-ribulose-5-phosphate 3-epimerase, EC 5.1.3.22, 5.-.-.-
   L-Ribulose 5-phosphate ⇌ L-Xylulose 5-phosphate  (cytosol)
   Genes: 445972.6.652_38.peg

9. L-ribulose-phosphate 4-epimerase, EC 5.1.3.4
   L-Ribulose 5-phosphate ⇌ D-xylulose 5-phosphate(2-)  (cytosol)
   Genes: 445972.6.peg.210 or 445972.6.peg.2193

Genes: 445972.6.peg.2663, 445972.6.peg.2852, 445972.6.peg.2282, 445972.6.peg.2525, 445972.6.peg.1600, 445972.6.peg.2263, 445972.6.peg.2248, 445972.6.652_38.peg, 445972.6.peg.210, 445972.6.peg.2193

Subsystem: Pentose and glucuronate interconversions